One subsystem of AGORA2 Helicobacter pylori Hp P 41, a genome-scale metabolic model of Helicobacter pylori Hp P 41, version 2.01: 10 reactions and 12 genes.
Reactions are grouped by the subsystem they have in other AGORA2 strains.

reaction | equation | compartment | EC | gene rule | PMID
3-deoxy-D-arabino-heptulosonate 7-phosphate synthetase | D-Erythrose 4-phosphate + Water + Phosphoenolpyruvate -> 2-Dehydro-3-deoxy-D-arabino-heptonate 7-phosphate + hydrogenphosphate | cytoplasm | 4.1.2.15 | unknown gene and AYS13_RS01305 and unknown gene | -
3-dehydroquinate synthase | 2-Dehydro-3-deoxy-D-arabino-heptonate 7-phosphate -> 3-Dehydroquinate + hydrogenphosphate | cytoplasm | 4.2.3.4 | WP_001156378.1 or AYS13_RS02100 | -
3-dehydroquinate dehydratase, irreversible | 3-Dehydroquinate -> 3-Dehydroshikimate + Water | cytoplasm | 4.2.1.10 | AYS13_RS02705 or WP_000699284.1 | -
shikimate dehydrogenase | 3-Dehydroshikimate + proton + Nicotinamide adenine dinucleotide phosphate - reduced <-> Nicotinamide adenine dinucleotide phosphate + Shikimate | cytoplasm | 1.1.1.25 | AYS13_RS06835 or WP_000769569.1 | -
shikimate kinase | ATP + Shikimate -> ADP + proton + Shikimate 5-phosphate | cytoplasm | 2.7.1.71 | 992088.3.295_1.peg | -
3-phosphoshikimate 1-carboxyvinyltransferase | Phosphoenolpyruvate + Shikimate 5-phosphate <-> 5-O-(1-Carboxyvinyl)-3-phosphoshikimate + hydrogenphosphate | cytoplasm | 2.5.1.19 | 992088.3.670_6.peg | -
chorismate synthase | 5-O-(1-Carboxyvinyl)-3-phosphoshikimate -> chorismate + hydrogenphosphate | cytoplasm | 4.2.3.5 | 992088.3.954_9.peg | -
chorismate mutase | chorismate -> Prephenate | cytoplasm | 5.4.99.5 | 992088.3.441_10.peg | -
L-arogenate:2-oxoglutarate aminotransferase | L-Arogenate + Oxaloacetate <-> L-aspartate + Prephenate | cytoplasm | 2.6.1.57 | 992088.3.945_21.peg | -
Phenylalanine Transaminase | 2-Oxoglutarate + L-phenylalanine <-> L-glutamate + keto-phenylpyruvate | cytoplasm | 2.6.1.1, 2.6.1.42, 2.6.1.5, 2.6.1.57, 2.6.1.58, 2.6.1.9 | 992088.3.945_21.peg | -

Subsystem: Phenylalanine metabolism